One subsystem of Path2Models BMID000000141073, a genome-scale metabolic model of Mycobacterium gilvum (strain PYR-GCK): 1 reaction and 1 gene.
The model assigns no subsystems; reactions are grouped by the KEGG pathway of their KEGG reaction, so a group may be only a fragment of its pathway. Arrows are two-way because the pipeline did not curate directions.

1. sedoheptulose-7-phosphate:D-glyceraldehyde-3-phosphate glycolaldehydetransferase, EC 2.2.1.-, 2.2.1.1
   sedoheptulose 7-phosphate(2-) + 1-deoxy-1-imino-D-erythrose 4-phosphate ⇌ 3-amino-3-deoxy-D-fructose 6-phosphate + D-ribose 5-phosphate  (intracellular)
   Genes: Mflv_3692

Subsystem: Biosynthesis of ansamycins